AGORA2 Enterococcus faecium E1050: Valine, leucine, and isoleucine metabolism
Organism: Enterococcus faecium E1050
7 reactions and 4 genes.

reaction | equation | compartment | EC | gene rule | PMID
pyruvatethiamin diphosphate acetaldehydetransferase | H+ + Pyruvate + Thiamine diphosphate → CO2 + Hydroxy ethyl Thiamin diphosphate | cytosol | 2.2.1.6 | OGQ_RS07840 or (OGQ_RS10565 and OGQ_RS10560) | -
Isoleucine Transaminase | 2-Oxoglutarate + L-isoleucine ⇌ 3-methyl-2-oxopentanoate + L-glutamate | cytosol | 2.6.1.42 | 1138889.3.1420_18.peg | -
2-oxoisovalerate dehydrogenase (acylating; 3-methyl-2-oxopentanoate) | 3-methyl-2-oxopentanoate + CoA + NAD+ → 2-methylbutanoyl-CoA(4-) + CO2 + NADH | cytosol | 1.2.1.25 | - | -
Leucine Transaminase | 2-Oxoglutarate + L-leucine ⇌ 4-methyl-2-oxopentanoate + L-glutamate | cytosol | 2.6.1.42, 2.6.1.6, 2.6.1.67 | 1138889.3.1420_18.peg | -
2-oxoisovalerate dehydrogenase (acylating; 4-methyl-2-oxopentaoate) | 4-methyl-2-oxopentanoate + CoA + NAD+ ⇌ CO2 + Isovaleryl-CoA + NADH | cytosol | 1.2.1.25 | - | -
Valine Transaminase | 2-Oxoglutarate + L-valine ⇌ 3-methyl-2-oxobutanoate + L-glutamate | cytosol | 2.6.1.42, 2.6.1.6 | 1138889.3.1420_18.peg | -
Lipoamide synthase | S-Acetyldihydrolipoamide + Thiamine diphosphate → Hydroxy ethyl Thiamin diphosphate + lipoamide | cytosol | 1.2.4.1 | OGQ_RS10565 and OGQ_RS10560 | -